AGORA2 Staphylococcus aureus KLT6: Glycolysis/gluconeogenesis
Organism: Staphylococcus aureus KLT6
32 reactions and 32 genes.

- H2O + Salicin 6-phosphate => 2-(Hydroxymethyl)phenol + D-Glucose 6-phosphate in the cytosol. 6-phospho-beta-glucosidase (EC 3.2.1.86), encoded by H059_RS1000000210730.
- D-Glucose 6-phosphate <=> beta-D-glucose 6-phosphate in the cytosol. alpha-D-Glucose 6-phosphate ketol-isomerase (EC 5.3.1.9), encoded by H059_RS1000000213825.
- beta-D-glucose 6-phosphate <=> D-Fructose 6-phosphate in the cytosol. beta-D-Glucose 6-phosphate ketol-isomerase (EC 5.3.1.9), encoded by H059_RS1000000213825.
- ATP + D-Fructose 6-phosphate => ADP + D-Fructose 1,6-bisphosphate + H+ in the cytosol. Phosphofructokinase (EC 2.7.1.11), encoded by 1283278.3.1550_22.peg.
- D-Fructose 1,6-bisphosphate <=> Dihydroxyacetone phosphate + Glyceraldehyde 3-phosphate in the cytosol. Fructose-Bisphosphate Aldolase (EC 4.1.2.13), encoded by 1283278.3.1891_5.peg or 1283278.3.2363_4.peg.
- Dihydroxyacetone phosphate <=> Glyceraldehyde 3-phosphate in the cytosol. Triose-Phosphate Isomerase (EC 5.3.1.1), encoded by 1283278.3.708_45.peg.
- Glyceraldehyde 3-phosphate + NAD+ + phosphate <=> 3-Phospho-D-glyceroyl phosphate + H+ + NADH in the cytosol. Glyceraldehyde-3-Phosphate Dehydrogenase (EC 1.2.1.12, 1.2.1.59), no gene assigned.
- 3-Phospho-D-glyceroyl phosphate + H2O => 3-Phospho-D-glycerate + H+ + phosphate in the cytosol. Acylphosphatase (EC 3.6.1.7), encoded by H059_RS1000000216065.
- 3-Phospho-D-glycerate + ATP <=> 3-Phospho-D-glyceroyl phosphate + ADP in the cytosol. Phosphoglycerate Kinase (EC 2.7.2.3), encoded by 1283278.3.707_30.peg.
- D-Glycerate 2-phosphate <=> 3-Phospho-D-glycerate in the cytosol. Phosphoglycerate Mutase (EC 5.4.2.1, 5.4.2.11, 5.4.2.12), encoded by 1283278.3.2169_33.peg or 1283278.3.709_34.peg.
- D-Fructose 1,6-bisphosphate + H2O => D-Fructose 6-phosphate + phosphate in the cytosol. Fructose-Bisphosphatase (EC 3.1.3.11), encoded by 1283278.3.2271_9.peg.
- D-Glucose 6-phosphate <=> D-Fructose 6-phosphate in the cytosol. Glucose-6-Phosphate Isomerase (EC 5.3.1.9), encoded by 1283278.3.821_27.peg.
- D-Glucose 1-phosphate <=> D-Glucose 6-phosphate in the cytosol. Phosphoglucomutase (EC 5.4.2.2, 5.4.2.5, 5.4.2.8), no gene assigned.
- H2O + Salicin 6-phosphate => 2-(Hydroxymethyl)phenol + beta-D-glucose 6-phosphate in the cytosol. Salicin 6 phosphate glucohydrolase (EC 3.2.1.86), encoded by H059_RS1000000210730.
- Arbutin 6-phosphate + H2O => D-Glucose 6-phosphate + Hydroquinone in the cytosol. Arbutin 6-phosphate glucohydrolase (EC 3.2.1.86), encoded by H059_RS1000000210730.
- Arbutin 6-phosphate + H2O => beta-D-glucose 6-phosphate + Hydroquinone in the cytosol. Arbutin 6-phosphate glucohydrolase (EC 3.2.1.86), encoded by H059_RS1000000210730.
- Ethanol + NAD+ <=> Acetaldehyde + H+ + NADH in the cytosol. alcohol dehydrogenase (ethanol) (EC 1.1.1.1, 1.1.1.71), encoded by H059_RS1000000210150 or H059_RS1000000212385 or H059_RS1000000222240.
- Acetaldehyde + H2O + NAD+ => Acetate + 2 H+ + NADH in the cytosol. Aldehyde Dehydrogenase (Acetaldehyde, NAD) (EC 1.2.1.3, 1.2.1.5), encoded by H059_RS1000000218750 or H059_RS1000000219355.
- Acetate + ATP + CoA => Acetyl-CoA + AMP + Diphosphate in the cytosol. Acetyl Coenzyme A Synthetase (EC 6.2.1.1), encoded by H059_RS1000000217745.
- S-Acetyldihydrolipoamide + CoA <=> Acetyl-CoA + dihydrolipoamide in the cytosol. pyruvate dehydrogenase (dihydrolipoamide) reversible (EC 2.3.1.12), encoded by H059_RS1000000214485.
- dihydrolipoamide + NAD+ => H+ + lipoamide + NADH in the cytosol. pyruvate dehydrogenase (dihydrolipoamide dehydrogenase) (EC 1.8.1.4), encoded by H059_RS1000000216680 or H059_RS1000000214490 or H059_RS1000000212270.
- Acetaldehyde + Thiamine diphosphate <=> Hydroxy ethyl Thiamin diphosphate in the cytosol. Thiamin diphosphate carboxylase, encoded by H059_RS1000000210340.
- D-Glyceraldehyde + H2O + NAD+ => D-glycerate + 2 H+ + NADH in the cytosol. aldehyde dehydrogenase D glyceraldehyde NAD, encoded by H059_RS1000000218750 or H059_RS1000000219355.
- 6-Phospho-beta-D-glucosyl-(1,4)-D-glucose + H2O => D-Glucose 6-phosphate + D-glucose in the cytosol. 6-phospho-beta-glucosidase (EC 3.2.1.86), encoded by H059_RS1000000210730.
- beta D-glucose <=> D-glucose in the cytosol. aldose 1-epimerase (glucose), reversible (EC 5.1.3.3), encoded by H059_RS1000000220400.
- ATP + D-glucose => ADP + D-Glucose 6-phosphate + H+ in the cytosol. Hexokinase (D-Glucose:ATP) (EC 2.7.1.1, 2.7.1.2), encoded by H059_RS1000000216825.
- D-Glycerate 2-phosphate <=> H2O + Phosphoenolpyruvate in the cytosol. Enolase (EC 4.2.1.11), encoded by 1283278.3.710_3.peg.
- ADP + H+ + Phosphoenolpyruvate => ATP + Pyruvate in the cytosol. Pyruvate Kinase (EC 2.7.1.40), encoded by 1283278.3.1549_36.peg.
- L-lactate + NAD+ <=> H+ + NADH + Pyruvate in the cytosol. L-Lactate Dehydrogenase (EC 1.1.1.27), encoded by H059_RS1000000210590 or H059_RS1000000221760.
- ATP + D-Fructose 1-phosphate => ADP + D-Fructose 1,6-bisphosphate + H+ in the cytosol. fructose-1-phosphate kinase (EC 2.7.1.56), encoded by H059_RS1000000212845 and H059_RS1000000219710.
- ATP + beta D-glucose => ADP + beta-D-glucose 6-phosphate + H+ in the cytosol. ATPD-glucose 6-phosphotransferase (EC 2.7.1.1), encoded by H059_RS1000000216825.
- ATP + D-Tagatose 6-phosphate => ADP + H+ + D-Tagatose 1,6-biphosphate in the cytosol. Phosphofructokinase (EC 2.7.1.11), encoded by (H059_RS1000000212845 and H059_RS1000000219710) or H059_RS1000000217550.